GCA_002959915.1 (dienerlab/2026_strain_course): stearate biosynthesis II (bacteria and plants)
Organism: an organism or community that the file does not name
76 reactions and 7 genes.

- H+ + NADH + (2E)-Dodecenoyl-[acp] -> NAD + Dodecanoyl-ACP in the cytosol. Dodecanoyl-[acyl-carrier protein]:malonyl-CoA C-acyltransferase(decarboxylating, oxoacyl- and enoyl-reducing) (EC 1.3.1.9), encoded by PPDE01000008_1_87 or PPDE01000008_1_94. KEGG R04724; MetaNetX MNXR109080.
- H+ + Dodecanoyl-ACP + Malonyl-acyl-carrierprotein- -> CO2 + 3-oxotetradecanoyl-acp + ACP in the cytosol. dodecanoyl-[acyl-carrier-protein]:malonyl-[acyl-carrier-protein] C-acyltransferase (decarboxylating) (EC 2.3.1.179, 2.3.1.41), encoded by PPDE01000008_1_93 or PPDE01000008_1_99. KEGG R04726; MetaNetX MNXR109082.
- NADP + HMA <-> H+ + NADPH + 3-oxotetradecanoyl-acp in the cytosol. (3R)-3-Hydroxytetradecanoyl-[acyl-carrier-protein]:NADP+ oxidoreductase (EC 1.1.1.100), encoded by PPDE01000008_1_96. KEGG R04566; MetaNetX MNXR94944.
- H2O + Dodecanoyl-ACP -> H+ + ACP + ddca in the cytosol. Dodecanoyl-[acyl-carrier-protein] hydrolase (EC 3.1.2.21), encoded by PPDE01000009_1_26 or PPDE01000011_1_29. KEGG R04014; MetaNetX MNXR108591.
- (R)-3-Hydroxybutanoyl-[acyl-carrier protein] -> H2O + But-2-enoyl-[acyl-carrier protein] in the cytosol. (3R)-3-Hydroxybutanoyl-[acyl-carrier-protein] hydro-lyase (EC 4.2.1.59), no gene assigned. KEGG R04428; MetaNetX MNXR94886.
- H+ + NADH + But-2-enoyl-[acyl-carrier protein] -> NAD + Butyryl-ACP in the cytosol. Butyryl-[acyl-carrier protein]:malonyl-CoA C-acyltransferase(decarboxylating, oxoacyl- and enoyl-reducing) (EC 1.3.1.9), encoded by PPDE01000008_1_87 or PPDE01000008_1_94. KEGG R04429; MetaNetX MNXR108883.
- H+ + Butyryl-ACP + Malonyl-acyl-carrierprotein- -> CO2 + 3-Oxohexanoyl-[acp] + ACP in the cytosol. butyryl-[acyl-carrier protein]:malonyl-[acyl-carrier-protein] C-acyltransferase (decarboxylating) (EC 2.3.1.179, 2.3.1.41), encoded by PPDE01000008_1_93 or PPDE01000008_1_99. KEGG R04952; MetaNetX MNXR109245.
- NADP + D-3-Hydroxyhexanoyl-[acp] <-> H+ + NADPH + 3-Oxohexanoyl-[acp] in the cytosol. (3R)-3-Hydroxyhexanoyl-[acyl-carrier-protein]:NADP+ oxidoreductase (EC 1.1.1.100), encoded by PPDE01000008_1_96. KEGG R04953; MetaNetX MNXR94952.
- (R)-3-Hydroxyacyl-[acyl-carrier protein] <-> H2O + But-2-enoyl-[acyl-carrier protein] in the cytosol. 3-hydroxyacyl-[acyl-carrier-protein] dehydratase (n-C4:0) (EC 4.2.1.59), no gene assigned.
- D-3-Hydroxyhexanoyl-[acp] <-> H2O + (2E)-Hexenoyl-[acp] in the cytosol. (3R)-3-Hydroxybutanoyl-[acyl-carrier-protein] hydro-lyase (EC 4.2.1.59), no gene assigned. KEGG R04954; MetaNetX MNXR94887.
- H+ + NADH + (2E)-Hexenoyl-[acp] -> NAD + Hexanoyl-ACP in the cytosol. Hexanoyl-[acyl-carrier protein]:malonyl-CoA C-acyltransferase(decarboxylating, oxoacyl- and enoyl-reducing) (EC 1.3.1.9), encoded by PPDE01000008_1_87 or PPDE01000008_1_94. KEGG R04955; MetaNetX MNXR109246.
- H+ + Hexanoyl-ACP + Malonyl-acyl-carrierprotein- -> CO2 + 3-oxooctanoyl-acp + ACP in the cytosol. hexanoyl-[acyl-carrier protein]:malonyl-[acyl-carrier-protein] C-acyltransferase (decarboxylating) (EC 2.3.1.179, 2.3.1.41), encoded by PPDE01000008_1_93 or PPDE01000008_1_99. KEGG R04957; MetaNetX MNXR109248.
- NADP + (R)-3-Hydroxyoctanoyl-[acyl-carrier protein] <-> H+ + NADPH + 3-oxooctanoyl-acp in the cytosol. (3R)-3-Hydroxyoctanoyl-[acyl-carrier-protein]:NADP+ oxidoreductase (EC 1.1.1.100), encoded by PPDE01000008_1_96. KEGG R04536; MetaNetX MNXR94953.
- R-3-hydroxypalmitoyl-acyl-carrierprotein- <-> H2O + (2E)-Hexadecenoyl-[acp] in the cytosol. (3R)-3-Hydroxypalmitoyl-[acyl-carrier-protein] hydro-lyase (EC 4.2.1.59), no gene assigned. KEGG R04544; MetaNetX MNXR94881.
- H+ + NADH + (2E)-Hexadecenoyl-[acp] -> NAD + hexadecanoyl-acp in the cytosol. Hexadecanoyl-[acyl-carrier protein]:malonyl-CoA C-acyltransferase(decarboxylating, oxoacyl- and enoyl-reducing) (EC 1.3.1.9), encoded by PPDE01000008_1_87 or PPDE01000008_1_94. KEGG R04969; MetaNetX MNXR109258.
- H+ + NADH + (2E)-Hexadecenoyl-[acp] -> NAD + Palmitoyl-ACP in the cytosol. trans hexadecenoyl-[acp] reductase (EC 1.3.1.9), encoded by PPDE01000008_1_87 or PPDE01000008_1_94.
- H+ + Malonyl-acyl-carrierprotein- + Palmitoyl-ACP -> CO2 + ACP + 3-Oxooctadecanoyl-[acyl-carrier protein] in the cytosol. 3-oxoacyl-[acyl-carrier-protein] synthase (n-C18:0) (EC 2.3.1.179, 2.3.1.41), encoded by PPDE01000008_1_99.
- H+ + NADPH + 3-Oxooctadecanoyl-[acyl-carrier protein] <-> NADP + R-3-Hydroxyoctadecanoyl-acyl-carrierprotein- in the cytosol. 3-oxoacyl-[acyl-carrier-protein] reductase (n-C18:0) (EC 1.1.1.100), encoded by PPDE01000008_1_96.
- R-3-Hydroxyoctadecanoyl-acyl-carrierprotein- -> H2O + trans-octadec-2-enoyl-[acyl-carrier protein] in the cytosol. 3-hydroxyacyl-[acyl-carrier-protein] dehydratase (n-C18:0) (EC 4.2.1.59), no gene assigned. KEGG R07764; MetaNetX MNXR94883.
- (R)-3-Hydroxyoctanoyl-[acyl-carrier protein] -> H2O + (2E)-Octenoyl-[acp] in the cytosol. (3R)-3-Hydroxybutanoyl-[acyl-carrier-protein] hydro-lyase (EC 4.2.1.59), no gene assigned. KEGG R04537; MetaNetX MNXR94888.
- H+ + NADH + (2E)-Octenoyl-[acp] -> NAD + Octanoyl-ACP in the cytosol. Octanoyl-[acyl-carrier protein]:malonyl-CoA C-acyltransferase(decarboxylating, oxoacyl- and enoyl-reducing) (EC 1.3.1.9), encoded by PPDE01000008_1_87 or PPDE01000008_1_94. KEGG R04958; MetaNetX MNXR109249.
- H+ + Octanoyl-ACP + Malonyl-acyl-carrierprotein- -> CO2 + 3-oxodecanoyl-acp + ACP in the cytosol. Octanoyl-[acyl-carrier protein]:malonyl-[acyl-carrier-protein] C-acyltransferase (decarboxylating) (EC 2.3.1.179, 2.3.1.41), encoded by PPDE01000008_1_93 or PPDE01000008_1_99. KEGG R04960; MetaNetX MNXR109251.
- H+ + NADPH + 3-oxodecanoyl-acp -> NADP + (R)-3-Hydroxydecanoyl-[acyl-carrier protein] in the cytosol. (3R)-3-Hydroxydecanoyl-[acyl-carrier-protein]:NADP+ oxidoreductase (EC 1.1.1.100), encoded by PPDE01000008_1_96. KEGG R04534; MetaNetX MNXR94941.
- (R)-3-Hydroxydecanoyl-[acyl-carrier protein] <-> H2O + (2E)-Decenoyl-[acp] in the cytosol. (3R)-3-Hydroxybutanoyl-[acyl-carrier-protein] hydro-lyase (EC 4.2.1.59), no gene assigned. KEGG R04535; MetaNetX MNXR94876.
- H+ + NADH + (2E)-Decenoyl-[acp] -> NAD + Decanoyl-ACP in the cytosol. Decanoyl-[acyl-carrier protein]:malonyl-CoA C-acyltransferase(decarboxylating, oxoacyl- and enoyl-reducing) (EC 1.3.1.9), encoded by PPDE01000008_1_87 or PPDE01000008_1_94. KEGG R04961; MetaNetX MNXR109252.
- H+ + Decanoyl-ACP + Malonyl-acyl-carrierprotein- -> CO2 + 3-oxododecanoyl-acp + ACP in the cytosol. Decanoyl-[acyl-carrier protein]:malonyl-[acyl-carrier-protein] C-acyltransferase (decarboxylating) (EC 2.3.1.179, 2.3.1.41), encoded by PPDE01000008_1_93 or PPDE01000008_1_99. KEGG R04963; MetaNetX MNXR109254.
- NADP + D-3-Hydroxydodecanoyl-[acp] <-> H+ + NADPH + 3-oxododecanoyl-acp in the cytosol. (3R)-3-Hydroxydodecanoyl-[acyl-carrier-protein]:NADP+ oxidoreductase (EC 1.1.1.100), encoded by PPDE01000008_1_96. KEGG R04964; MetaNetX MNXR94942.
- HMA <-> H2O + (2E)-Tetradecenoyl-[acp] in the cytosol. (3R)-3-Hydroxypalmitoyl-[acyl-carrier-protein] hydro-lyase (EC 4.2.1.59), no gene assigned. KEGG R04568; MetaNetX MNXR94879.
- H+ + NADH + (2E)-Tetradecenoyl-[acp] -> NAD + Myristoyl-ACP in the cytosol. Tetradecanoyl-[acyl-carrier protein]:malonyl-CoA C-acyltransferase(decarboxylating, oxoacyl- and enoyl-reducing) (EC 1.3.1.9), encoded by PPDE01000008_1_87 or PPDE01000008_1_94. KEGG R04966; MetaNetX MNXR109255.
- H+ + Myristoyl-ACP + Malonyl-acyl-carrierprotein- -> CO2 + 3-oxohexadecanoyl-acp + ACP in the cytosol. Tetradecanoyl-[acyl-carrier protein]:malonyl-[acyl-carrier-protein] C-acyltransferase (decarboxylating) (EC 2.3.1.179, 2.3.1.41), encoded by PPDE01000008_1_93 or PPDE01000008_1_99. KEGG R04968; MetaNetX MNXR109257.
- NADP + R-3-hydroxypalmitoyl-acyl-carrierprotein- <-> H+ + NADPH + 3-oxohexadecanoyl-acp in the cytosol. (3R)-3-Hydroxypalmitoyl-[acyl-carrier-protein]:NADP+ oxidoreductase (EC 1.1.1.100), encoded by PPDE01000008_1_96. KEGG R04543; MetaNetX MNXR94946.
- NADP + (R)-3-Hydroxybutanoyl-[acyl-carrier protein] <-> H+ + NADPH + Acetoacetyl-ACP in the cytosol. (3R)-3-Hydroxybutanoyl-[acyl-carrier protein]:NADP+ oxidoreductase (EC 1.1.1.100), encoded by PPDE01000008_1_96. KEGG R04533; MetaNetX MNXR94951.
- H+ + Malonyl-acyl-carrierprotein- + Acetyl-ACP -> CO2 + Acetoacetyl-ACP + ACP in the cytosol. Acyl-[acyl-carrier-protein]:malonyl-[acyl-carrier-protein] C-acyltransferase (decarboxylating) (EC 2.3.1.179, 2.3.1.41), encoded by PPDE01000008_1_93 or PPDE01000008_1_99. KEGG R04355; MetaNetX MNXR100912.
- H+ + NADPH + 4-methyl-3-oxo-hexanoyl-ACP <-> NADP + 4-methyl-3-hydroxy-hexanoyl-ACP in the cytosol. 4-methyl-3-oxo-hexanoyl-ACP:NADP+ oxidoreductase (EC 1.1.1.100), encoded by PPDE01000008_1_96.
- H+ + NADPH + 6-methyl-3-oxo-octanoyl-ACP <-> NADP + 6-methyl-3-hydroxy-octanoyl-ACP in the cytosol. 6-methyl-3-oxo-octanoyl-ACP:NADP+ oxidoreductase (EC 1.1.1.100), encoded by PPDE01000008_1_96.
- H+ + NADPH + 8-methyl-3-oxo-decanoyl-ACP <-> NADP + 8-methyl-3-hydroxy-decanoyl-ACP in the cytosol. 8-methyl-3-oxo-decanoyl-ACP:NADP+ oxidoreductase (EC 1.1.1.100), encoded by PPDE01000008_1_96.
- H+ + NADPH + 10-methyl-3-oxo-dodecanoyl-ACP <-> NADP + 10-methyl-3-hydroxy-dodecanoyl-ACP in the cytosol. 10-methyl-3-oxo-dodecanoyl-ACP:NADP+ oxidoreductase (EC 1.1.1.100), encoded by PPDE01000008_1_96.
- H+ + NADPH + 12-methyl-3-oxo-tetra-decanoyl-ACP <-> NADP + 12-methyl-3-hydroxy-tetra-decanoyl-ACP in the cytosol. 12-methyl-3-oxo-tetra-decanoyl-ACP:NADP+ oxidoreductase (EC 1.1.1.100), encoded by PPDE01000008_1_96.
- H+ + NADPH + 14-methyl-3-oxo-hexa-decanoyl-ACP <-> NADP + 14-methyl-3-hydroxy-hexa-decanoyl-ACP in the cytosol. 14-methyl-3-oxo-hexa-decanoyl-ACP:NADP+ oxidoreductase (EC 1.1.1.100), encoded by PPDE01000008_1_96.
- H+ + NADPH + 5-methyl-3-oxo-hexanoyl-ACP <-> NADP + 5-methyl-3-hydroxy-hexanoyl-ACP in the cytosol. 5-methyl-3-oxo-hexanoyl-ACP:NADP+ oxidoreductase (EC 1.1.1.100), encoded by PPDE01000008_1_96.
- H+ + NADPH + 7-methyl-3-oxo-octanoyl-ACP <-> NADP + 7-methyl-3-hydroxy-octanoyl-ACP in the cytosol. 7-methyl-3-oxo-octanoyl-ACP:NADP+ oxidoreductase (EC 1.1.1.100), encoded by PPDE01000008_1_96.
- H+ + NADPH + 9-methyl-3-oxo-decanoyl-ACP <-> NADP + 9-methyl-3-hydroxy-decanoyl-ACP in the cytosol. 9-methyl-3-oxo-decanoyl-ACP:NADP+ oxidoreductase (EC 1.1.1.100), encoded by PPDE01000008_1_96.
- H+ + NADPH + 11-methyl-3-oxo-dodecanoyl-ACP <-> NADP + 11-methyl-3-hydroxy-dodecanoyl-ACP in the cytosol. 11-methyl-3-oxo-dodecanoyl-ACP:NADP+ oxidoreductase (EC 1.1.1.100), encoded by PPDE01000008_1_96.
- H+ + NADPH + 13-methyl-3-oxo-tetra-decanoyl-ACP <-> NADP + 13-methyl-3-hydroxy-tetra-decanoyl-ACP in the cytosol. 13-methyl-3-oxo-tetra-decanoyl-ACP:NADP+ oxidoreductase (EC 1.1.1.100), encoded by PPDE01000008_1_96.
- H+ + NADPH + 15-methyl-3-oxo-hexa-decanoyl-ACP <-> NADP + 15-methyl-3-hydroxy-hexa-decanoyl-ACP in the cytosol. 15-methyl-3-oxo-hexa-decanoyl-ACP:NADP+ oxidoreductase (EC 1.1.1.100), encoded by PPDE01000008_1_96.
- H+ + NADPH + 4-methyl-3-oxo-pentanoyl-ACP <-> NADP + 4-methyl-3-hydroxy-pentanoyl-ACP in the cytosol. 4-methyl-3-oxo-pentanoyl-ACP:NADP+ oxidoreductase (EC 1.1.1.100), encoded by PPDE01000008_1_96.
- H+ + NADPH + 6-methyl-3-oxo-heptanoyl-ACP <-> NADP + 6-methyl-3-hydroxy-heptanoyl-ACP in the cytosol. 6-methyl-3-oxo-heptanoyl-ACP:NADP+ oxidoreductase (EC 1.1.1.100), encoded by PPDE01000008_1_96.
- H+ + NADPH + 8-methyl-3-oxo-nonanoyl-ACP <-> NADP + 8-methyl-3-hydroxy-nonanoyl-ACP in the cytosol. 8-methyl-3-oxo-nonanoyl-ACP:NADP+ oxidoreductase (EC 1.1.1.100), encoded by PPDE01000008_1_96.
- H+ + NADPH + 10-methyl-3-oxo-undecanoyl-ACP <-> NADP + 10-methyl-3-hydroxy-undecanoyl-ACP in the cytosol. 10-methyl-3-oxo-undecanoyl-ACP:NADP+ oxidoreductase (EC 1.1.1.100), encoded by PPDE01000008_1_96.
- H+ + NADPH + 12-methyl-3-oxo-tridecanoyl-ACP <-> NADP + 12-methyl-3-hydroxy-tridecanoyl-ACP in the cytosol. 12-methyl-3-oxo-tridecanoyl-ACP:NADP+ oxidoreductase (EC 1.1.1.100), encoded by PPDE01000008_1_96.
- H+ + NADPH + 14-methyl-3-oxo-pentadecanoyl-ACP <-> NADP + 14-methyl-3-hydroxy-pentadecanoyl-ACP in the cytosol. 14-methyl-3-oxo-pentadecanoyl-ACP:NADP+ oxidoreductase (EC 1.1.1.100), encoded by PPDE01000008_1_96.
- H+ + NADPH + 3-Oxooctodecanoyl-ACP <-> NADP + 3-Hydroxyoctodecanoyl-ACP in the cytosol. 3-Hydroxyoctodecanoyl-ACP:NADP+ oxidoreductase (EC 1.1.1.100), encoded by PPDE01000008_1_96.
- H+ + NADH + trans-2,3-Dehydroacyl-[acyl-carrier protein] -> NAD + Acyl-[acyl-carrier protein] in the cytosol. acyl-[acyl-carrier-protein]:NAD+ oxidoreductase (EC 1.3.1.9), encoded by PPDE01000008_1_87 or PPDE01000008_1_94. KEGG R01403; MetaNetX MNXR106970.
- R-3-hydroxypalmitoyl-acyl-carrierprotein- <-> H2O + 2-Hexadecenoyl-[acyl-carrier protein] in the cytosol. (3R)-3-Hydroxypalmitoyl-[acyl-carrier protein] hydro-lyase (EC 4.2.1.59), no gene assigned.
- H+ + NADH + (2E)-Octadecenoyl-[acp] -> NAD + Stearoyl-[acyl-carrier protein] in the cytosol. rxn07579 (EC 1.3.1.9), encoded by PPDE01000008_1_87 or PPDE01000008_1_94. KEGG R07765; MetaNetX MNXR111353.
- H+ + Malonyl-acyl-carrierprotein- + cis-dec-3-enoyl-[acyl-carrier protein] -> CO2 + ACP + 3-oxo-cis-dodec-5-enoyl-[acyl-carrier protein] in the cytosol. 3-oxoacyl-[acyl-carrier-protein] synthase (n-C12:1) (EC 2.3.1.179, 2.3.1.41), encoded by PPDE01000008_1_99.
- H+ + NADPH + 3-oxo-cis-dodec-5-enoyl-[acyl-carrier protein] <-> NADP + (R)-3-hydroxy-cis-dodec-5-enoyl-[acyl-carrier protein] in the cytosol. 3-oxoacyl-[acyl-carrier-protein] reductase (n-C12:1) (EC 1.1.1.100), encoded by PPDE01000008_1_96.
- (R)-3-hydroxy-cis-dodec-5-enoyl-[acyl-carrier protein] -> H2O + trans-3-cis-5-dodecenoyl-[acyl-carrier protein] in the cytosol. 3-hydroxyacyl-[acyl-carrier-protein] dehydratase (n-C12:1) (EC 4.2.1.59), no gene assigned.
- H+ + NADH + trans-3-cis-5-dodecenoyl-[acyl-carrier protein] <-> NAD + cis-dodec-5-enoyl-[acyl-carrier protein] in the cytosol. enoyl-[acyl-carrier-protein] reductase (NADH) (n-C12:1) (EC 1.3.1.9), encoded by PPDE01000008_1_87 or PPDE01000008_1_94.
- H+ + Malonyl-acyl-carrierprotein- + cis-dodec-5-enoyl-[acyl-carrier protein] -> CO2 + ACP + 3-oxo-cis-myristol-7-eoyl-[acyl-carrier protein] in the cytosol. 3-oxoacyl-[acyl-carrier-protein] synthase (n-C14:1) (EC 2.3.1.179, 2.3.1.41), encoded by PPDE01000008_1_99.
- H+ + NADPH + 3-oxo-cis-myristol-7-eoyl-[acyl-carrier protein] <-> NADP + (R)-3-hydroxy-cis-myristol-7-eoyl-[acyl-carrier protein] in the cytosol. 3-oxoacyl-[acyl-carrier-protein] reductase (n-C14:1) (EC 1.1.1.100), encoded by PPDE01000008_1_96.
- (R)-3-hydroxy-cis-myristol-7-eoyl-[acyl-carrier protein] -> H2O + trans-3-cis-7-myristoleoyl-[acyl-carrier protein] in the cytosol. 3-hydroxyacyl-[acyl-carrier-protein] dehydratase (n-C14:1) (EC 4.2.1.59), no gene assigned.
- H+ + NADH + trans-3-cis-7-myristoleoyl-[acyl-carrier protein] <-> NAD + Tetradecenoyl-ACP in the cytosol. enoyl-[acyl-carrier-protein] reductase (NADH) (n-C14:1) (EC 1.3.1.9), encoded by PPDE01000008_1_87 or PPDE01000008_1_94.
- H+ + Malonyl-acyl-carrierprotein- + Tetradecenoyl-ACP -> CO2 + ACP + 3-oxo-cis-palm-9-eoyl-[acyl-carrier protein] in the cytosol. 3-oxoacyl-[acyl-carrier-protein] synthase (n-C16:1) (EC 2.3.1.179, 2.3.1.41), encoded by PPDE01000008_1_99.
- H+ + NADPH + 3-oxo-cis-palm-9-eoyl-[acyl-carrier protein] <-> NADP + (R)-3-hydroxy-cis-palm-9-eoyl-[acyl-carrier protein] in the cytosol. 3-oxoacyl-[acyl-carrier-protein] reductase (n-C16:1) (EC 1.1.1.100), encoded by PPDE01000008_1_96.
- (R)-3-hydroxy-cis-palm-9-eoyl-[acyl-carrier protein] -> H2O + trans-3-cis-9-palmitoleoyl-[acyl-carrier protein] in the cytosol. 3-hydroxyacyl-[acyl-carrier-protein] dehydratase (n-C16:1) (EC 4.2.1.59), no gene assigned.
- H+ + NADH + trans-3-cis-9-palmitoleoyl-[acyl-carrier protein] <-> NAD + Hexadecenoyl-ACP in the cytosol. enoyl-[acyl-carrier-protein] reductase (NADH) (n-C16:1) (EC 1.3.1.9), encoded by PPDE01000008_1_87 or PPDE01000008_1_94.
- H+ + Malonyl-acyl-carrierprotein- + Hexadecenoyl-ACP -> CO2 + ACP + 3-oxo-cis-vacc-11-enoyl-[acyl-carrier protein] in the cytosol. 3-oxoacyl-[acyl-carrier-protein] synthase (n-C18:1) (EC 2.3.1.179, 2.3.1.41), encoded by PPDE01000008_1_99.
- H+ + NADPH + 3-oxo-cis-vacc-11-enoyl-[acyl-carrier protein] <-> NADP + (R)-3-hydroxy-cis-vacc-11-enoyl-[acyl-carrier protein] in the cytosol. 3-oxoacyl-[acyl-carrier-protein] reductase (n-C18:1) (EC 1.1.1.100), encoded by PPDE01000008_1_96.
- (R)-3-hydroxy-cis-vacc-11-enoyl-[acyl-carrier protein] -> H2O + trans-3-cis-11-vacceoyl-[acyl-carrier protein] in the cytosol. 3-hydroxyacyl-[acyl-carrier-protein] dehydratase (n-C18:1) (EC 4.2.1.59), no gene assigned.
- H+ + NADH + trans-3-cis-11-vacceoyl-[acyl-carrier protein] <-> NAD + Octadecenoyl-ACP in the cytosol. enoyl-[acyl-carrier-protein] reductase (NADH) (n-C18:1) (EC 1.3.1.9), encoded by PPDE01000008_1_87 or PPDE01000008_1_94.
- 12 H+ + 8 NADPH + 4 Malonyl-acyl-carrierprotein- + Iso-C6:0 ACP -> 4 H2O + 4 CO2 + 8 NADP + 4 ACP + Iso-C14:0 ACP in the cytosol. b-ketoacyl synthetase (Iso-C14:0) (EC 2.3.1.179, 2.3.1.41), encoded by PPDE01000008_1_99.
- 12 H+ + 8 NADPH + 4 Malonyl-acyl-carrierprotein- + Iso-C7:0 ACP -> 4 H2O + 4 CO2 + 8 NADP + 4 ACP + iso-C15:0 ACP in the cytosol. b-ketoacyl synthetase (Iso-C15:0) (EC 2.3.1.179, 2.3.1.41), encoded by PPDE01000008_1_99.
- 15 H+ + 10 NADPH + 5 Malonyl-acyl-carrierprotein- + Fatty Acid (n-C5:0 ACP) -> 5 H2O + 5 CO2 + 10 NADP + 5 ACP + pentadecanoyl-ACP (n-C15:0ACP) in the cytosol. b-ketoacyl synthetase (C15:0) (EC 2.3.1.179, 2.3.1.41), encoded by PPDE01000008_1_99.
- 15 H+ + 10 NADPH + 5 Malonyl-acyl-carrierprotein- + Iso-C6:0 ACP -> 5 H2O + 5 CO2 + 10 NADP + 5 ACP + Iso-C16:0 ACP in the cytosol. b-ketoacyl synthetase (Iso-C16:0) (EC 2.3.1.179, 2.3.1.41), encoded by PPDE01000008_1_99.
- 18 H+ + 12 NADPH + 6 Malonyl-acyl-carrierprotein- + Fatty Acid (n-C5:0 ACP) -> 6 H2O + 6 CO2 + 12 NADP + 6 ACP + heptadecanoyl-ACP (n-C17:0ACP) in the cytosol. b-ketoacyl synthetase (C17:0) (EC 2.3.1.179, 2.3.1.41), encoded by PPDE01000008_1_99.

Genes: PPDE01000008_1_87, PPDE01000008_1_94, PPDE01000008_1_96, PPDE01000008_1_93, PPDE01000008_1_99, PPDE01000009_1_26, PPDE01000011_1_29